Organism: Saccharomyces cerevisiae S288C
Source: YMDB

Reactions of these enzymes among the pathway's metabolites:
1. PA(10:0/16:1(9Z)) + Hydrogen Ion + Cytidine triphosphate => Pyrophosphate + CDP-DG(10:0/16:1(9Z)); enzyme: Phosphatidate cytidylyltransferase (CDS1), Phosphatidate cytidylyltransferase, mitochondrial (TAM41)
2. CDP-DG(10:0/16:1(9Z)) + Glycerol 3-phosphate => PGP(16:0/16:0) + Hydrogen Ion + Cytidine monophosphate; enzyme: CDP-diacylglycerol--glycerol-3-phosphate 3-phosphatidyltransferase (PGS1)
3. PGP(16:0/16:0) + water => phosphate + PG(16:0/16:0); enzyme: Phosphatidylglycerophosphatase GEP4, mitochondrial (GEP4)
4. PG(16:0/16:0) + CDP-DG(16:1(9Z)/18:0) => Cytidine monophosphate + Hydrogen Ion + CL(10:0/16:1(9Z)/16:1(9Z)/18:0); enzyme: Cardiolipin synthase (CRD1)
5. CL(10:0/16:1(9Z)/16:1(9Z)/18:0) => 1-MLCL(0:0/10:0/16:1(9Z)/16:1(9Z)); enzyme: Cld1p (N1P9W4)
6. 2-MLCL(10:0/16:1(9Z)/16:1(9Z)/0:0) => CL(10:0/16:1(9Z)/16:1(9Z)/18:0); enzyme: Taz1p (N1NWI7)

Proteins:
Probable 1-acyl-sn-glycerol-3-phosphate acyltransferase (SLC1, YDL052C, P33333); Glycerol-3-phosphate O-acyltransferase 1 (GPT1, YBL011W, P32784); Glycerol-3-phosphate O-acyltransferase 2 (GPT2, YKR067W, P36148); Lysophospholipid acyltransferase (ALE1, YOR175C, Q08548); CDP-diacylglycerol--glycerol-3-phosphate 3-phosphatidyltransferase (PGS1, YCL004W, P25578); Phosphatidate cytidylyltransferase (CDS1, YBR029C, P38221); Cardiolipin synthase (CRD1, YDL142C, Q07560); Lipase 5 (TGL5, YOR081C, Q12043); Lipase 4 (TGL4, YKR089C, P36165); Phosphatidylglycerophosphatase GEP4, mitochondrial (GEP4, YHR100C, P38812); Taz1p (N1NWI7); Cld1p (N1P9W4); Mitochondrial distribution and morphology protein 35 (MDM35, YKL053C-A, O60200); Mitochondrial distribution and morphology protein 10 (MDM10, YAL010C, P18409); Maintenance of mitochondrial morphology protein 1 (MMM1, YLL006W, P41800); Mitochondrial distribution and morphology protein 34 (MDM34, YGL219C, P53083); Phosphatidate cytidylyltransferase, mitochondrial (TAM41, YGR046W, P53230); Protein UPS1, mitochondrial (UPS1, YLR193C, Q05776); Lysophosphatidic acid:oleoyl-CoA acyltransferase 1 (LOA1, YPR139C, Q06508); Mitochondrial distribution and morphology protein 12 (MDM12, YOL009C, Q92328)

Metabolites:
Coenzyme A; Glycerol 3-phosphate; Pyrophosphate; LPA(16:0/0:0); Cytidine triphosphate; Palmityl-CoA; Dihydroxyacetone phosphate; Cytidine monophosphate; NADPH; NADP; hexadec-2-enoyl-CoA; palmitoyl-CoA; hydron; water; phosphate; PA(16:0/16:1(9Z)); CL(10:0/16:1(9Z)/16:1(9Z)/18:0); 1-MLCL(0:0/10:0/16:1(9Z)/16:1(9Z)); 2-MLCL(10:0/16:1(9Z)/16:1(9Z)/0:0); CDP-DG(10:0/16:1(9Z)); CDP-DG(16:1(9Z)/18:0); PA(10:0/16:1(9Z)); PGP(16:0/16:0); PG(16:0/16:0); Glycerone phosphate

Pathway: Cardiolipin Biosynthesis CL(10:0/16:1(9Z)/16:1(9Z)/18:0) (PW005490)